Reactions with no subsystem in Kribbella flavida DSM 17836 (part 2 of 2)
Subsystem of KBase model GCF_000024345.1, a genome-scale metabolic model of Kribbella flavida DSM 17836. It holds 229 reactions and 288 genes.

108. 6-methyl-trans-oct-2-enoyl-ACP:NADP+ oxidoreductase (A-specific) (rxn05366_c0), EC 1.3.1.0
   NADPH + H+ + 6-methyl-trans-oct-2-enoyl-ACP → NADP + 6-methyl-octanoyl-ACP  (cytosol)
   Genes: KFLA_RS28135 and KFLA_RS26040

109. 4-methyl-trans-hex-2-enoyl-ACP:NAD+ oxidoreductase (A-specific) (rxn05433_c0), EC 1.3.1.0
   NADH + H+ + 4-methyl-trans-hex-2-enoyl-ACP → NAD + 4-methyl-hexanoyl-ACP  (cytosol)
   Genes: KFLA_RS18440

110. isohexadecanoyl-lipoteichoic acid synthesis (n=24), linked, unsubstituted (rxn10297_c0), EC 2.7.8.12
   24 CDPglycerol + Diglucosyl-1,2 diisohexadecanoylglycerol ⇌ 24 CMP + 24 H+ + Isohexadecanoyllipoteichoic acid (n=24), linked, unsubstituted  (cytosol)
   Genes: KFLA_RS13550 and KFLA_RS25685

111. isohexadecanoyl-lipoteichoic acid synthesis (n=24), linked, N-acetylglucosamine substituted (rxn10315_c0), EC 2.7.8.-
   24 UDP-N-acetylglucosamine + Isohexadecanoyllipoteichoic acid (n=24), linked, unsubstituted ⇌ 24 UDP + Isohexadecanoyllipoteichoic acid (n=24), linked, N-acetyl-D-glucosamine  (cytosol)
   Genes: KFLA_RS25055

112. citrate hydroxymutase (rxn00973_c0), EC 4.2.1.3
   Citrate ⇌ Isocitrate  (cytosol)
   Genes: KFLA_RS18655
   KEGG R01324

113. DNA replication (rxn13783_c0)
   → DNA replication  (cytosol)
   Genes: KFLA_RS23395 and KFLA_RS13360 and KFLA_RS20185 and KFLA_RS00060 and KFLA_RS02895 and KFLA_RS18485 and KFLA_RS11775 and KFLA_RS17160 and KFLA_RS14855 and KFLA_RS17110 and KFLA_RS16605 and KFLA_RS12410 and KFLA_RS01945 and KFLA_RS25355 and KFLA_RS21470 and KFLA_RS14375 and KFLA_RS06220 and KFLA_RS23785 and KFLA_RS10195 and KFLA_RS19740 and KFLA_RS00015 and KFLA_RS02930 and KFLA_RS35255 and KFLA_RS26210 and KFLA_RS24320 and KFLA_RS16920 and KFLA_RS19705 and KFLA_RS34785 and KFLA_RS00010 and KFLA_RS00055 and KFLA_RS12280

114. rxn12008 (rxn12008_c0), EC 2.5.1.-
   Isopentenyldiphosphate + all-trans-Heptaprenyl diphosphate → PPi + H+ + Farnesylfarnesylgeraniol  (cytosol)
   Genes: KFLA_RS31210
   KEGG R05611

115. (E)-octaprenyl-diphosphate:isopentenyl-diphosphate octaprenyltranstransferase (rxn05028_c0), EC 2.5.1.-, 2.5.1.84, 2.5.1.85
   Isopentenyldiphosphate + Farnesylfarnesylgeraniol → PPi + H+ + Solanesyl diphosphate  (cytosol)
   Genes: KFLA_RS31210
   KEGG R07267

116. aminopeptidase (rxn12637_c0), EC 3.4.13.18
   H2O + gly-asp-L ⇌ Glycine + L-Aspartate  (cytosol)
   Genes: (KFLA_RS29780 and KFLA_RS30320 and KFLA_RS12890 and KFLA_RS19690) or (KFLA_RS13320 and KFLA_RS27285) or (KFLA_RS06800 and KFLA_RS17390 and KFLA_RS11090)

117. Gly-Phe aminopeptidase (rxn12846_c0), EC 3.4.11.2
   H2O + Gly-Phe ⇌ Glycine + L-Phenylalanine  (cytosol)
   Genes: (KFLA_RS29780 and KFLA_RS30320 and KFLA_RS12890 and KFLA_RS19690) or (KFLA_RS13320 and KFLA_RS27285) or (KFLA_RS06800 and KFLA_RS17390 and KFLA_RS11090)

118. aminopeptidase (rxn12641_c0), EC 3.4.13.18
   H2O + L-alanylglycine ⇌ Glycine + L-Alanine  (cytosol)
   Genes: (KFLA_RS19690 and KFLA_RS30320 and KFLA_RS12890 and KFLA_RS29780) or (KFLA_RS13320 and KFLA_RS27285) or (KFLA_RS06800 and KFLA_RS17390 and KFLA_RS11090)

119. Gly-Try aminopeptidase (rxn12847_c0), EC 3.4.11.2
   H2O + Gly-Tyr ⇌ Glycine + L-Tyrosine  (cytosol)
   Genes: (KFLA_RS29780 and KFLA_RS30320 and KFLA_RS12890 and KFLA_RS19690) or (KFLA_RS13320 and KFLA_RS27285) or (KFLA_RS06800 and KFLA_RS17390 and KFLA_RS11090)

120. aminopeptidase (rxn12646_c0), EC 3.4.13.18
   H2O + Gly-Gln ⇌ Glycine + L-Glutamine  (cytosol)
   Genes: (KFLA_RS29780 and KFLA_RS30320 and KFLA_RS12890 and KFLA_RS19690) or (KFLA_RS13320 and KFLA_RS27285) or (KFLA_RS06800 and KFLA_RS17390 and KFLA_RS11090)

121. Gly-Cys aminopeptidase (rxn12844_c0), EC 3.4.11.2
   H2O + Gly-Cys ⇌ Glycine + L-Cysteine  (cytosol)
   Genes: (KFLA_RS29780 and KFLA_RS30320 and KFLA_RS12890 and KFLA_RS19690) or (KFLA_RS13320 and KFLA_RS27285) or (KFLA_RS06800 and KFLA_RS17390 and KFLA_RS11090)

122. methionyl aminopeptidase (rxn12634_c0)
   H2O + gly-glu-L ⇌ L-Glutamate + Glycine  (cytosol)
   Genes: (KFLA_RS29780 and KFLA_RS30320 and KFLA_RS12890 and KFLA_RS19690) or (KFLA_RS13320 and KFLA_RS27285) or (KFLA_RS06800 and KFLA_RS17390 and KFLA_RS11090)

123. 10-Formyltetrahydrofolate:L-glutamate ligase (ADP-forming) (rxn01210_c0), EC 6.3.2.12, 6.3.2.17
   ATP + L-Glutamate + 10-Formyltetrahydrofolate → ADP + Phosphate + H+ + 10-Formyl-THF-L-glutamate  (cytosol)
   Genes: KFLA_RS11325
   KEGG R01654

124. methionyl aminopeptidase (rxn12640_c0)
   H2O + ala-L-glu-L ⇌ L-Glutamate + L-Alanine  (cytosol)
   Genes: (KFLA_RS29780 and KFLA_RS30320 and KFLA_RS12890 and KFLA_RS19690) or (KFLA_RS13320 and KFLA_RS27285) or (KFLA_RS06800 and KFLA_RS17390 and KFLA_RS11090)

125. 4-Hydroxy-L-glutamate:2-oxoglutarate aminotransferase (rxn02339_c0), EC 2.6.1.23
   2-Oxoglutarate + 4-Hydroxy-L-glutamate ⇌ L-Glutamate + 4-Hydroxy-2-oxoglutarate  (cytosol)
   Genes: KFLA_RS30645 and KFLA_RS17680 and KFLA_RS00355 and KFLA_RS33580 and KFLA_RS24860 and KFLA_RS28015 and KFLA_RS35785 and KFLA_RS17425 and KFLA_RS17100
   KEGG R03266

126. gamma-glutamyltranspeptidase family protein (rxn02792_c0), EC 2.3.2.2
   L-Glutamate + H+ + L-3-Cyanoalanine → H2O + CO2 + gamma-Glutamyl-3-aminopropiononitrile  (cytosol)
   Genes: KFLA_RS23375 and KFLA_RS27005 and KFLA_RS18010

127. methionyl aminopeptidase (rxn12644_c0)
   H2O + ala-L-Thr-L ⇌ L-Alanine + L-Threonine  (cytosol)
   Genes: (KFLA_RS19690 and KFLA_RS30320 and KFLA_RS12890 and KFLA_RS29780) or (KFLA_RS13320 and KFLA_RS27285) or (KFLA_RS06800 and KFLA_RS17390 and KFLA_RS11090)

128. aminopeptidase (rxn12639_c0), EC 3.4.13.18
   H2O + Ala-Gln ⇌ L-Alanine + L-Glutamine  (cytosol)
   Genes: (KFLA_RS29780 and KFLA_RS30320 and KFLA_RS12890 and KFLA_RS19690) or (KFLA_RS13320 and KFLA_RS27285) or (KFLA_RS06800 and KFLA_RS17390 and KFLA_RS11090)

129. aminopeptidase (rxn12633_c0), EC 3.4.13.18
   H2O + ala-L-asp-L ⇌ L-Alanine + L-Aspartate  (cytosol)
   Genes: (KFLA_RS19690 and KFLA_RS30320 and KFLA_RS12890 and KFLA_RS29780) or (KFLA_RS13320 and KFLA_RS27285) or (KFLA_RS06800 and KFLA_RS17390 and KFLA_RS11090)

130. aminopeptidase (rxn12642_c0), EC 3.4.13.18
   H2O + Ala-His ⇌ L-Alanine + L-Histidine  (cytosol)
   Genes: (KFLA_RS19690 and KFLA_RS30320 and KFLA_RS12890 and KFLA_RS29780) or (KFLA_RS13320 and KFLA_RS27285) or (KFLA_RS06800 and KFLA_RS17390 and KFLA_RS11090)

131. methionyl aminopeptidase (rxn12636_c0)
   H2O + H+ + met-L-ala-L ⇌ L-Alanine + L-Methionine  (cytosol)
   Genes: (KFLA_RS29780 and KFLA_RS30320 and KFLA_RS12890 and KFLA_RS19690) or (KFLA_RS13320 and KFLA_RS27285) or (KFLA_RS06800 and KFLA_RS17390 and KFLA_RS11090)

132. aminopeptidase (rxn12635_c0), EC 3.4.13.18
   H2O + Gly-Met ⇌ Glycine + L-Methionine  (cytosol)
   Genes: (KFLA_RS29780 and KFLA_RS30320 and KFLA_RS12890 and KFLA_RS19690) or (KFLA_RS13320 and KFLA_RS27285) or (KFLA_RS06800 and KFLA_RS17390 and KFLA_RS11090)

133. Gly-Leu aminopeptidase (rxn12845_c0), EC 3.4.11.2
   H2O + Gly-Leu ⇌ Glycine + L-Leucine  (cytosol)
   Genes: (KFLA_RS19690 and KFLA_RS30320 and KFLA_RS12890 and KFLA_RS29780) or (KFLA_RS13320 and KFLA_RS27285) or (KFLA_RS06800 and KFLA_RS17390 and KFLA_RS11090)

134. methionyl aminopeptidase (rxn12645_c0)
   H2O + gly-asn-L ⇌ Glycine + L-Asparagine  (cytosol)
   Genes: (KFLA_RS29780 and KFLA_RS30320 and KFLA_RS12890 and KFLA_RS19690) or (KFLA_RS13320 and KFLA_RS27285) or (KFLA_RS06800 and KFLA_RS17390 and KFLA_RS11090)

135. 14-methyl-trans-pentadec-2-enoyl-ACP:NADP+ oxidoreductase (A-specific) (rxn05432_c0), EC 1.3.1.0
   NADPH + H+ + 14-methyl-trans-pentadec-2-enoyl-ACP → NADP + 14-methyl-pentadecanoyl-ACP  (cytosol)
   Genes: KFLA_RS28135 and KFLA_RS26040

136. 10-methyl-trans-undec-2-enoyl-ACP:NADP+ oxidoreductase (A-specific) (rxn05424_c0), EC 1.3.1.0
   NADPH + H+ + 10-methyl-trans-undec-2-enoyl-ACP → NADP + 10-methyl-undecanoyl-ACP  (cytosol)
   Genes: KFLA_RS28135 and KFLA_RS26040

137. 10-methyl-undecanoyl-ACP:malonyl-[acyl-carrier-protein] C-acyltransferase (decarboxylating) (rxn05425_c0), EC 2.3.1.0
   Malonyl-acyl-carrierprotein- + 10-methyl-undecanoyl-ACP → CO2 + ACP + 12-methyl-3-oxo-tridecanoyl-ACP  (cytosol)
   Genes: KFLA_RS30125 and KFLA_RS30110 and KFLA_RS12695 and KFLA_RS12685 and KFLA_RS31915

138. 12-methyl-3-oxo-tridecanoyl-ACP:NADP+ oxidoreductase (rxn05426_c0), EC 1.1.1.0
   NADPH + H+ + 12-methyl-3-oxo-tridecanoyl-ACP ⇌ NADP + 12-methyl-3-hydroxy-tridecanoyl-ACP  (cytosol)
   Genes: KFLA_RS31515 and KFLA_RS22480 and KFLA_RS09820 and KFLA_RS17655 and KFLA_RS12565 and KFLA_RS16525 and KFLA_RS10955 and KFLA_RS13615 and KFLA_RS18475 and KFLA_RS22975 and KFLA_RS32720 and KFLA_RS15755 and KFLA_RS27745 and KFLA_RS34150 and KFLA_RS17335 and KFLA_RS34395 and KFLA_RS01465 and KFLA_RS13975 and KFLA_RS33875 and KFLA_RS29060 and KFLA_RS09815 and KFLA_RS05325 and KFLA_RS08905 and KFLA_RS01145 and KFLA_RS27480 and KFLA_RS02150 and KFLA_RS11010 and KFLA_RS12010 and KFLA_RS16865 and KFLA_RS03405 and KFLA_RS10135 and KFLA_RS20335

139. NAD kinase (dTTP) (rxn10060_c0), EC 2.7.1.23
   NAD + TTP ⇌ NADP + H+ + dTDP  (cytosol)
   Genes: KFLA_RS26860 and KFLA_RS07795

140. methionyl aminopeptidase (rxn12638_c0)
   H2O + gly-pro-L → Glycine + L-Proline  (cytosol)
   Genes: (KFLA_RS19690 and KFLA_RS30320 and KFLA_RS12890 and KFLA_RS29780) or (KFLA_RS13320 and KFLA_RS27285) or (KFLA_RS06800 and KFLA_RS17390 and KFLA_RS11090)

141. (S)-2-methylbutanoyl-CoA:oxygen 2,3-oxidoreductase (rxn02268_c0), EC 1.3.99.2
   O2 + 2 2-Methylbutyryl-CoA → 2 H2O + 2 Tiglyl-CoA  (cytosol)
   Genes: (KFLA_RS07165 and KFLA_RS10945 and KFLA_RS05135 and KFLA_RS18315 and KFLA_RS20490) or (KFLA_RS00560 and KFLA_RS02005 and KFLA_RS22580 and KFLA_RS21960)

142. FACOAL150(anteiso) (rxn05248_c0), EC 6.2.1.3
   ATP + CoA + fa4 → PPi + AMP + fa4coa  (cytosol)
   Genes: KFLA_RS20500 and KFLA_RS11875 and KFLA_RS18095 and KFLA_RS20565 and KFLA_RS34060 and KFLA_RS35775 and KFLA_RS30050 and KFLA_RS13940 and KFLA_RS02595 and KFLA_RS20430 and KFLA_RS30115 and KFLA_RS30145 and KFLA_RS31690

143. 8-methyl-trans-non-2-enoyl-ACP:NADP+ oxidoreductase (A-specific) (rxn05420_c0), EC 1.3.1.0
   NADPH + H+ + 8-methyl-trans-non-2-enoyl-ACP → NADP + 8-methyl-nonanoyl-ACP  (cytosol)
   Genes: KFLA_RS28135 and KFLA_RS26040

144. 8-methyl-nonanoyl-ACP:malonyl-[acyl-carrier-protein] C-acyltransferase (decarboxylating) (rxn05421_c0), EC 2.3.1.0
   Malonyl-acyl-carrierprotein- + 8-methyl-nonanoyl-ACP → CO2 + ACP + 10-methyl-3-oxo-undecanoyl-ACP  (cytosol)
   Genes: KFLA_RS30125 and KFLA_RS30110 and KFLA_RS12695 and KFLA_RS12685 and KFLA_RS31915

145. 10-methyl-3-oxo-undecanoyl-ACP:NADP+ oxidoreductase (rxn05422_c0), EC 1.1.1.0
   NADPH + H+ + 10-methyl-3-oxo-undecanoyl-ACP ⇌ NADP + 10-methyl-3-hydroxy-undecanoyl-ACP  (cytosol)
   Genes: KFLA_RS31515 and KFLA_RS22480 and KFLA_RS09820 and KFLA_RS17655 and KFLA_RS12565 and KFLA_RS16525 and KFLA_RS10955 and KFLA_RS13615 and KFLA_RS18475 and KFLA_RS22975 and KFLA_RS32720 and KFLA_RS15755 and KFLA_RS27745 and KFLA_RS34150 and KFLA_RS34395 and KFLA_RS01465 and KFLA_RS17335 and KFLA_RS13975 and KFLA_RS33875 and KFLA_RS29060 and KFLA_RS09815 and KFLA_RS05325 and KFLA_RS08905 and KFLA_RS01145 and KFLA_RS27480 and KFLA_RS02150 and KFLA_RS11010 and KFLA_RS12010 and KFLA_RS16865 and KFLA_RS03405 and KFLA_RS10135 and KFLA_RS20335

146. 6-methyl-trans-hept-2-enoyl-ACP:NADP+ oxidoreductase (A-specific) (rxn05416_c0), EC 1.3.1.0
   NADPH + H+ + 6-methyl-trans-hept-2-enoyl-ACP → NADP + 6-methyl-heptanoyl-ACP  (cytosol)
   Genes: KFLA_RS28135 and KFLA_RS26040

147. 6-methyl-heptanoyl-ACP:malonyl-[acyl-carrier-protein] C-acyltransferase (decarboxylating) (rxn05417_c0), EC 2.3.1.0
   Malonyl-acyl-carrierprotein- + 6-methyl-heptanoyl-ACP → CO2 + ACP + 8-methyl-3-oxo-nonanoyl-ACP  (cytosol)
   Genes: KFLA_RS30125 and KFLA_RS30110 and KFLA_RS12695 and KFLA_RS12685 and KFLA_RS31915

148. 8-methyl-3-oxo-nonanoyl-ACP:NADP+ oxidoreductase (rxn05418_c0), EC 1.1.1.0
   NADPH + H+ + 8-methyl-3-oxo-nonanoyl-ACP ⇌ NADP + 8-methyl-3-hydroxy-nonanoyl-ACP  (cytosol)
   Genes: KFLA_RS31515 and KFLA_RS22480 and KFLA_RS09820 and KFLA_RS17655 and KFLA_RS12565 and KFLA_RS16525 and KFLA_RS10955 and KFLA_RS13615 and KFLA_RS18475 and KFLA_RS22975 and KFLA_RS32720 and KFLA_RS15755 and KFLA_RS27745 and KFLA_RS34150 and KFLA_RS34395 and KFLA_RS01465 and KFLA_RS17335 and KFLA_RS13975 and KFLA_RS33875 and KFLA_RS29060 and KFLA_RS09815 and KFLA_RS05325 and KFLA_RS08905 and KFLA_RS01145 and KFLA_RS27480 and KFLA_RS02150 and KFLA_RS11010 and KFLA_RS12010 and KFLA_RS16865 and KFLA_RS03405 and KFLA_RS10135 and KFLA_RS20335

149. NCAIR synthetase and NCAIR mutase (rxn05229_c0)
   ATP + H2CO3 + AIR → ADP + Phosphate + H+ + 5'-Phosphoribosyl-4-carboxy-5-aminoimidazole  (cytosol)
   Genes: KFLA_RS07145 and KFLA_RS07150

150. FMN-dependent monooxygenase (hexanesulfonate) (rxn10067_c0)
   O2 + FMNH2 + hexanesulfonate → H2O + FMN + H+ + Sulfite + hexanal  (cytosol)
   Genes: KFLA_RS13165

151. sulphite reductase (rxn05902_c0), EC 1.8.7.1
   3 H2O + H2S + 3 Oxidizedferredoxin ⇌ 6 H+ + Sulfite + 3 Reducedferredoxin  (cytosol)
   Genes: KFLA_RS16490

152. 14-methyl-trans-pentadec-2-enoyl-ACP:NAD+ oxidoreductase (A-specific) (rxn05450_c0), EC 1.3.1.0
   NADH + H+ + 14-methyl-trans-pentadec-2-enoyl-ACP → NAD + 14-methyl-pentadecanoyl-ACP  (cytosol)
   Genes: KFLA_RS18440

153. 4-amino-5-hydroxymethyl-2-methylpyrimidine synthetase (rxn09997_c0)
   H2O + AIR ⇌ 0.5 O2 + Phosphate + H+ + Glycolaldehyde + Toxopyrimidine  (cytosol)
   Genes: KFLA_RS04690

154. isoheptadecanoyl-lipoteichoic acid synthesis (n=24), linked, unsubstituted (rxn10292_c0), EC 2.7.8.12
   24 CDPglycerol + Diglucosyl-1,2 diisoheptadecanoylglycerol ⇌ 24 CMP + 24 H+ + Isoheptadecanoyllipoteichoic acid (n=24), linked, unsubstituted  (cytosol)
   Genes: KFLA_RS13550 and KFLA_RS25685

155. isoheptadecanoyl-lipoteichoic acid synthesis (n=24), linked, N-acetylglucosamine substituted (rxn10310_c0), EC 2.7.8.-
   24 UDP-N-acetylglucosamine + Isoheptadecanoyllipoteichoic acid (n=24), linked, unsubstituted ⇌ 24 UDP + Isoheptadecanoyllipoteichoic acid (n=24), linked, N-acetyl-D-glucosamine  (cytosol)
   Genes: KFLA_RS25055

156. Acetyl-CoA:carbon-dioxide ligase (ADP-forming) (rxn06673_c0), EC 6.4.1.2
   Acetyl-CoA + Carboxybiotin-carboxyl-carrier protein → Malonyl-CoA + Holo-[carboxylase]  (cytosol)
   Genes: KFLA_RS07105
   KEGG R04386

157. 10-methyl-trans-undec-2-enoyl-ACP:NAD+ oxidoreductase (A-specific) (rxn05448_c0), EC 1.3.1.0
   NADH + H+ + 10-methyl-trans-undec-2-enoyl-ACP → NAD + 10-methyl-undecanoyl-ACP  (cytosol)
   Genes: KFLA_RS18440

158. 6-methyl-trans-hept-2-enoyl-ACP:NAD+ oxidoreductase (A-specific) (rxn05446_c0), EC 1.3.1.0
   NADH + H+ + 6-methyl-trans-hept-2-enoyl-ACP → NAD + 6-methyl-heptanoyl-ACP  (cytosol)
   Genes: KFLA_RS18440

159. stearoyl-lipoteichoic acid synthesis (n=24), linked, unsubstituted (rxn10291_c0), EC 2.7.8.12
   24 CDPglycerol + Diglucosyl-1,2 distearoylglycerol ⇌ 24 CMP + 24 H+ + Stearoyllipoteichoic acid (n=24), linked, unsubstituted  (cytosol)
   Genes: KFLA_RS13550 and KFLA_RS25685

160. stearoyl-lipoteichoic acid synthesis (n=24), linked, N-acetylglucosamine substituted (rxn10309_c0), EC 2.7.8.-
   24 UDP-N-acetylglucosamine + Stearoyllipoteichoic acid (n=24), linked, unsubstituted ⇌ 24 UDP + Stearoyllipoteichoic acid (n=24), linked, N-acetyl-D-glucosamine  (cytosol)
   Genes: KFLA_RS25055

161. guanylate kinase (GMP:dATP) (rxn09562_c0)
   H+ + dATP + GMP ⇌ GDP + dADP  (cytosol)
   Genes: KFLA_RS21510

162. RNA transcription (rxn13784_c0)
   → RNA transcription  (cytosol)
   Genes: KFLA_RS35065 and KFLA_RS30490 and KFLA_RS30495 and KFLA_RS14555 and KFLA_RS35195 and KFLA_RS23800 and KFLA_RS23580 and KFLA_RS30275 and KFLA_RS12425

163. alpha-N-arabinofuranosidase (rxn09988_c0), EC 3.2.1.55
   2 H2O + Arabinan → 3 L-Arabinose  (cytosol)
   Genes: KFLA_RS03850 and KFLA_RS00225

164. Ferrocytochrome-c:oxygen oxidoreductase (rxn00058_c0), EC 1.7.2.1, 1.9.3.1
   O2 + 4 H+ + 4 Cytochrome c2+ ⇌ 2 H2O + 4 Cytochrome c3+  (cytosol)
   Genes: KFLA_RS13760 or (KFLA_RS20935 and KFLA_RS13765) or KFLA_RS13805
   KEGG R00081

165. aldehyde dehydrogenase (aminoacetaldehyde, NAD) (rxn05735_c0)
   H2O + NAD + Aminoacetaldehyde → NADH + Glycine + 2 H+  (cytosol)
   Genes: KFLA_RS06835 and KFLA_RS23045 and KFLA_RS29880 and KFLA_RS06840 and KFLA_RS33830 and KFLA_RS20745

166. aminopeptidase (rxn12643_c0), EC 3.4.13.18
   H2O + Ala-Leu → L-Alanine + L-Leucine  (cytosol)
   Genes: (KFLA_RS29780 and KFLA_RS30320 and KFLA_RS12890 and KFLA_RS19690) or (KFLA_RS13320 and KFLA_RS27285) or (KFLA_RS06800 and KFLA_RS17390 and KFLA_RS11090)

167. isotetradecanoyl-lipoteichoic acid synthesis (n=24), linked, unsubstituted (rxn10294_c0), EC 2.7.8.12
   24 CDPglycerol + Diglucosyl-1,2 diisotetradecanoylglycerol ⇌ 24 CMP + 24 H+ + Isotetradecanoyllipoteichoic acid (n=24), linked, unsubstituted  (cytosol)
   Genes: KFLA_RS13550 and KFLA_RS25685

168. isotetradecanoyl-lipoteichoic acid synthesis (n=24), linked, N-acetylglucosamine substituted (rxn10312_c0), EC 2.7.8.-
   24 UDP-N-acetylglucosamine + Isotetradecanoyllipoteichoic acid (n=24), linked, unsubstituted ⇌ 24 UDP + Isotetradecanoyllipoteichoic acid (n=24), linked, N-acetyl-D-glucosamine  (cytosol)
   Genes: KFLA_RS25055

169. FACOAL170(anteiso) (rxn05251_c0), EC 6.2.1.3
   ATP + CoA + fa12 → PPi + AMP + fa12coa  (cytosol)
   Genes: KFLA_RS20500 and KFLA_RS11875 and KFLA_RS18095 and KFLA_RS20565 and KFLA_RS30050 and KFLA_RS35775 and KFLA_RS34060 and KFLA_RS02595 and KFLA_RS20430 and KFLA_RS13940 and KFLA_RS30145 and KFLA_RS31690 and KFLA_RS30115

170. Protein biosynthesis (rxn13782_c0)
   → Protein biosynthesis  (cytosol)
   Genes: KFLA_RS30400 and KFLA_RS09325 and KFLA_RS30280 and KFLA_RS14340 and KFLA_RS23805 and KFLA_RS31980 and KFLA_RS23575 and KFLA_RS30340 and KFLA_RS28440 and KFLA_RS27010 and KFLA_RS30420 and KFLA_RS33720 and KFLA_RS11725 and KFLA_RS30395 and KFLA_RS30715 and KFLA_RS30435 and KFLA_RS27015 and KFLA_RS30205 and KFLA_RS30285 and KFLA_RS24285 and KFLA_RS30455 and KFLA_RS30450 and KFLA_RS24105 and KFLA_RS30390 and KFLA_RS14625 and KFLA_RS34780 and KFLA_RS30270 and KFLA_RS30405 and KFLA_RS30345 and KFLA_RS28905 and KFLA_RS34790 and KFLA_RS30295 and KFLA_RS30380 and KFLA_RS30370 and KFLA_RS24295 and KFLA_RS30385 and KFLA_RS30365 and KFLA_RS25885 and KFLA_RS13880 and KFLA_RS21790 and KFLA_RS30355 and KFLA_RS30350 and KFLA_RS31760 and KFLA_RS24290 and KFLA_RS21795 and KFLA_RS25120 and KFLA_RS23850 and KFLA_RS34715 and KFLA_RS30360 and KFLA_RS27050 and KFLA_RS21700 and KFLA_RS01000 and KFLA_RS30430 and KFLA_RS30620 and KFLA_RS11320 and KFLA_RS11780 and KFLA_RS28445 and KFLA_RS27045 and KFLA_RS30570 and KFLA_RS16700 and KFLA_RS30565 and KFLA_RS33705 and KFLA_RS30425 and KFLA_RS11485 and KFLA_RS30210 and KFLA_RS30410 and KFLA_RS23510 and KFLA_RS23595 and KFLA_RS33710 and KFLA_RS20050 and KFLA_RS30375 and KFLA_RS26915 and KFLA_RS34775 and KFLA_RS25090 and KFLA_RS30415 and KFLA_RS30290 and KFLA_RS21430 and KFLA_RS02720 and KFLA_RS32140 and KFLA_RS05095 and KFLA_RS30335 and KFLA_RS11490

171. Octodecanoyl-ACP:NADP+ oxidoreductase (A-specific) (rxn05463_c0), EC 1.3.1.0
   NADPH + H+ + trans-Octodec-2-enoyl-ACP → NADP + Octodecanoyl-ACP  (cytosol)
   Genes: KFLA_RS28135 and KFLA_RS26040

172. 4-methyl-trans-pent-2-enoyl-ACP:NADP+ oxidoreductase (A-specific) (rxn05412_c0), EC 1.3.1.0
   NADPH + H+ + 4-methyl-trans-pent-2-enoyl-ACP → NADP + 4-methyl-pentanoyl-ACP  (cytosol)
   Genes: KFLA_RS28135 and KFLA_RS26040

173. 4-methyl-pentanoyl-ACP:malonyl-[acyl-carrier-protein] C-acyltransferase (decarboxylating) (rxn05413_c0), EC 2.3.1.0
   Malonyl-acyl-carrierprotein- + 4-methyl-pentanoyl-ACP → CO2 + ACP + 6-methyl-3-oxo-heptanoyl-ACP  (cytosol)
   Genes: KFLA_RS30125 and KFLA_RS30110 and KFLA_RS12695 and KFLA_RS12685 and KFLA_RS31915

174. 6-methyl-3-oxo-heptanoyl-ACP:NADP+ oxidoreductase (rxn05414_c0), EC 1.1.1.0
   NADPH + H+ + 6-methyl-3-oxo-heptanoyl-ACP ⇌ NADP + 6-methyl-3-hydroxy-heptanoyl-ACP  (cytosol)
   Genes: KFLA_RS31515 and KFLA_RS22480 and KFLA_RS09820 and KFLA_RS17655 and KFLA_RS12565 and KFLA_RS16525 and KFLA_RS10955 and KFLA_RS13615 and KFLA_RS18475 and KFLA_RS22975 and KFLA_RS32720 and KFLA_RS15755 and KFLA_RS27745 and KFLA_RS34150 and KFLA_RS34395 and KFLA_RS01465 and KFLA_RS17335 and KFLA_RS13975 and KFLA_RS33875 and KFLA_RS29060 and KFLA_RS09815 and KFLA_RS05325 and KFLA_RS08905 and KFLA_RS01145 and KFLA_RS27480 and KFLA_RS02150 and KFLA_RS11010 and KFLA_RS12010 and KFLA_RS16865 and KFLA_RS03405 and KFLA_RS10135 and KFLA_RS20335

175. 12-methyl-trans-tridec-2-enoyl-ACP:NADP+ oxidoreductase (A-specific) (rxn05428_c0), EC 1.3.1.0
   NADPH + H+ + 12-methyl-trans-tridec-2-enoyl-ACP → NADP + 12-methyl-tridecanoyl-ACP  (cytosol)
   Genes: KFLA_RS28135 and KFLA_RS26040

176. 12-methyl-tridecanoyl-ACP:malonyl-[acyl-carrier-protein] C-acyltransferase (decarboxylating) (rxn05429_c0), EC 2.3.1.0
   Malonyl-acyl-carrierprotein- + 12-methyl-tridecanoyl-ACP → CO2 + ACP + 14-methyl-3-oxo-pentadecanoyl-ACP  (cytosol)
   Genes: KFLA_RS30125 and KFLA_RS30110 and KFLA_RS12695 and KFLA_RS12685 and KFLA_RS31915

177. 14-methyl-3-oxo-pentadecanoyl-ACP:NADP+ oxidoreductase (rxn05430_c0), EC 1.1.1.0
   NADPH + H+ + 14-methyl-3-oxo-pentadecanoyl-ACP ⇌ NADP + 14-methyl-3-hydroxy-pentadecanoyl-ACP  (cytosol)
   Genes: KFLA_RS31515 and KFLA_RS22480 and KFLA_RS09820 and KFLA_RS12565 and KFLA_RS17655 and KFLA_RS16525 and KFLA_RS10955 and KFLA_RS13615 and KFLA_RS18475 and KFLA_RS22975 and KFLA_RS32720 and KFLA_RS15755 and KFLA_RS27745 and KFLA_RS34150 and KFLA_RS17335 and KFLA_RS34395 and KFLA_RS01465 and KFLA_RS13975 and KFLA_RS33875 and KFLA_RS09815 and KFLA_RS29060 and KFLA_RS05325 and KFLA_RS08905 and KFLA_RS01145 and KFLA_RS27480 and KFLA_RS02150 and KFLA_RS11010 and KFLA_RS12010 and KFLA_RS16865 and KFLA_RS03405 and KFLA_RS10135 and KFLA_RS20335

178. FMNH2-dependent monooxygenase (butanesulfonate) (rxn08470_c0), EC 1.14.14.5
   O2 + FMNH2 + butanesulfonate → H2O + FMN + H+ + Sulfite + Butanal  (cytosol)
   Genes: KFLA_RS13165

179. acyl-CoA dehydrogenase (decanoyl-CoA) (rxn10012_c0)
   NADH + H+ + (2E)-Decenoyl-CoA → NAD + Decanoyl-CoA  (cytosol)
   Genes: KFLA_RS07165 and KFLA_RS10945 and KFLA_RS05135 and KFLA_RS18315 and KFLA_RS20490

180. 2-Acetolactate methylmutase (rxn02187_c0), EC 5.4.99.3
   ALCTT ⇌ 2-Oxo-3-hydroxyisovalerate  (cytosol)
   Genes: KFLA_RS24220
   KEGG R03052

181. 3-Oxooctodecanoyl-ACP:malonyl-[acyl-carrier-protein] C-acyltransferase (decarboxylating) (rxn05460_c0), EC 2.3.1.0
   hexadecanoyl-acp + Malonyl-acyl-carrierprotein- → CO2 + ACP + 3-Oxooctodecanoyl-ACP  (cytosol)
   Genes: KFLA_RS30125 and KFLA_RS30110 and KFLA_RS12695 and KFLA_RS12685 and KFLA_RS31915

182. 3-Hydroxyoctodecanoyl-ACP:NADP+ oxidoreductase (rxn05461_c0), EC 1.1.1.0
   NADPH + H+ + 3-Oxooctodecanoyl-ACP ⇌ NADP + 3-Hydroxyoctodecanoyl-ACP  (cytosol)
   Genes: KFLA_RS31515 and KFLA_RS22480 and KFLA_RS09820 and KFLA_RS17655 and KFLA_RS12565 and KFLA_RS16525 and KFLA_RS10955 and KFLA_RS13615 and KFLA_RS18475 and KFLA_RS22975 and KFLA_RS32720 and KFLA_RS15755 and KFLA_RS27745 and KFLA_RS34150 and KFLA_RS17335 and KFLA_RS34395 and KFLA_RS01465 and KFLA_RS13975 and KFLA_RS33875 and KFLA_RS29060 and KFLA_RS09815 and KFLA_RS05325 and KFLA_RS08905 and KFLA_RS01145 and KFLA_RS27480 and KFLA_RS02150 and KFLA_RS11010 and KFLA_RS12010 and KFLA_RS16865 and KFLA_RS03405 and KFLA_RS10135 and KFLA_RS20335

183. rxn04132 (rxn04132_c0)
   H2O + 5-Hydroxyisourate → CO2 + H+ + (R)-Allantoin  (cytosol)
   KEGG R06063

184. anteisopentadecanoyl-lipoteichoic acid synthesis (n=24), linked, unsubstituted (rxn10296_c0), EC 2.7.8.12
   24 CDPglycerol + Diglucosyl-1,2 dianteisopentadecanoylglycerol ⇌ 24 CMP + 24 H+ + Anteisopentadecanoyllipoteichoic acid (n=24), linked, unsubstituted  (cytosol)
   Genes: KFLA_RS13550 and KFLA_RS25685

185. anteisopentadecanoyl-lipoteichoic acid synthesis (n=24), linked, N-acetylglucosamine substituted (rxn10314_c0), EC 2.7.8.-
   24 UDP-N-acetylglucosamine + Anteisopentadecanoyllipoteichoic acid (n=24), linked, unsubstituted ⇌ 24 UDP + Anteisopentadecanoyllipoteichoic acid (n=24), linked, N-acetyl-D-glucosamine  (cytosol)
   Genes: KFLA_RS25055

186. anteisoheptadecanoyl-lipoteichoic acid synthesis (n=24), linked, unsubstituted (rxn10293_c0), EC 2.7.8.12
   24 CDPglycerol + Diglucosyl-1,2 dianteisoheptadecanoylglycerol ⇌ 24 CMP + 24 H+ + Anteisoheptadecanoyllipoteichoic acid (n=24), linked, unsubstituted  (cytosol)
   Genes: KFLA_RS13550 and KFLA_RS25685

187. anteisoheptadecanoyl-lipoteichoic acid synthesis (n=24), linked, N-acetylglucosamine substituted (rxn10311_c0), EC 2.7.8.-
   24 UDP-N-acetylglucosamine + Anteisoheptadecanoyllipoteichoic acid (n=24), linked, unsubstituted ⇌ 24 UDP + Anteisoheptadecanoyllipoteichoic acid (n=24), linked, N-acetyl-D-glucosamine  (cytosol)
   Genes: KFLA_RS25055

188. D-mannose-6-phosphate aldose-ketose-isomerase (rxn00559_c0), EC 5.3.1.8
   D-mannose-6-phosphate ⇌ D-fructose-6-phosphate  (cytosol)
   Genes: KFLA_RS07895 or KFLA_RS07245
   KEGG R00772

189. ATP:D-fructose 6-phosphotransferase (rxn00547_c0), EC 2.7.1.1, 2.7.1.4
   ATP + D-Fructose ⇌ ADP + H+ + D-fructose-6-phosphate  (cytosol)
   Genes: KFLA_RS27715
   KEGG R00760

190. D-glucose-6-phosphate aldose-ketose-isomerase (rxn00558_c0), EC 5.3.1.9
   D-glucose-6-phosphate ⇌ D-fructose-6-phosphate  (cytosol)
   Genes: KFLA_RS16215
   KEGG R00771

191. ATP:5-dehydro-2-deoxy-D-gluconate 6-phosphotransferase (rxn03932_c0)
   ATP + DKH ⇌ ADP + H+ + DKHP  (cytosol)
   Genes: KFLA_RS08325 and KFLA_RS08335

192. FACOAL140(ISO) (rxn05247_c0), EC 6.2.1.3
   ATP + CoA + fa1 → PPi + AMP + fa1coa  (cytosol)
   Genes: KFLA_RS20500 and KFLA_RS11875 and KFLA_RS18095 and KFLA_RS20565 and KFLA_RS34060 and KFLA_RS30050 and KFLA_RS13940 and KFLA_RS02595 and KFLA_RS20430 and KFLA_RS35775 and KFLA_RS30145 and KFLA_RS31690 and KFLA_RS30115

193. beta-glucosidase (methyl-alpha-D-glucoside) (rxn09978_c0), EC 3.2.1.21
   H2O + alpha-Methyl-D-glucoside ⇌ D-Glucose + Methanol  (cytosol)
   Genes: KFLA_RS20965 and KFLA_RS26070 and KFLA_RS05270 and KFLA_RS26120 and KFLA_RS26160 and KFLA_RS19505 and KFLA_RS16410 and KFLA_RS09010

194. D-glucose aldose-ketose-isomerase (rxn00223_c0), EC 5.3.1.5
   D-Glucose ⇌ D-Fructose  (cytosol)
   Genes: KFLA_RS20985 and KFLA_RS21220
   KEGG R00307

195. beta-glucosidase (rxn09979_c0), EC 3.2.1.21
   H2O + beta-Methylglucoside ⇌ D-Glucose + Methanol  (cytosol)
   Genes: KFLA_RS20965 and KFLA_RS26070 and KFLA_RS05270 and KFLA_RS26120 and KFLA_RS26160 and KFLA_RS19505 and KFLA_RS16410 and KFLA_RS09010

196. 4-methyl-trans-pent-2-enoyl-ACP:NAD+ oxidoreductase (A-specific) (rxn05445_c0), EC 1.3.1.0
   NADH + H+ + 4-methyl-trans-pent-2-enoyl-ACP → NAD + 4-methyl-pentanoyl-ACP  (cytosol)
   Genes: KFLA_RS18440

197. 12-methyl-trans-tridec-2-enoyl-ACP:NAD+ oxidoreductase (A-specific) (rxn05449_c0), EC 1.3.1.0
   NADH + H+ + 12-methyl-trans-tridec-2-enoyl-ACP → NAD + 12-methyl-tridecanoyl-ACP  (cytosol)
   Genes: KFLA_RS18440

198. Glycerone phosphate phosphohydrolase (alkaline optimum) (rxn00743_c0), EC 3.1.3.1, 3.1.3.2
   H2O + Glycerone-phosphate → Phosphate + Glycerone  (cytosol)
   Genes: KFLA_RS16310
   KEGG R01010

199. 4a-hydroxytetrahydrobiopterin hydro-lyase (rxn03236_c0), EC 4.2.1.96
   4a-Hydroxytetrahydrobiopterin ⇌ H2O + Dihydrobiopterin  (cytosol)
   Genes: KFLA_RS05645 and KFLA_RS17575 and KFLA_RS27485
   KEGG R04734

200. FACOAL170(ISO) (rxn05252_c0), EC 6.2.1.3
   ATP + CoA + fa11 → PPi + AMP + fa11coa  (cytosol)
   Genes: KFLA_RS20500 and KFLA_RS11875 and KFLA_RS20565 and KFLA_RS18095 and KFLA_RS34060 and KFLA_RS30050 and KFLA_RS13940 and KFLA_RS02595 and KFLA_RS20430 and KFLA_RS35775 and KFLA_RS30145 and KFLA_RS31690 and KFLA_RS30115

201. isopentadecanoyl-lipoteichoic acid synthesis (n=24), linked, unsubstituted (rxn10295_c0), EC 2.7.8.12
   24 CDPglycerol + Diglucosyl-1,2 diisopentadecanoylglycerol ⇌ 24 CMP + 24 H+ + Isopentadecanoyllipoteichoic acid (n=24), linked, unsubstituted  (cytosol)
   Genes: KFLA_RS13550 and KFLA_RS25685

202. isopentadecanoyl-lipoteichoic acid synthesis (n=24), linked, N-acetylglucosamine substituted (rxn10313_c0), EC 2.7.8.-
   24 UDP-N-acetylglucosamine + Isopentadecanoyllipoteichoic acid (n=24), linked, unsubstituted ⇌ 24 UDP + Isopentadecanoyllipoteichoic acid (n=24), linked, N-acetyl-D-glucosamine  (cytosol)
   Genes: KFLA_RS25055

203. FACOAL150(ISO) (rxn05249_c0), EC 6.2.1.3
   ATP + CoA + fa3 → PPi + AMP + fa3coa  (cytosol)
   Genes: KFLA_RS20500 and KFLA_RS11875 and KFLA_RS20565 and KFLA_RS18095 and KFLA_RS30050 and KFLA_RS35775 and KFLA_RS34060 and KFLA_RS02595 and KFLA_RS20430 and KFLA_RS13940 and KFLA_RS30145 and KFLA_RS31690 and KFLA_RS30115

204. Dihydrolipoamide:NAD+ oxidoreductase (rxn01241_c0), EC 1.8.1.4
   NAD + Dihydrolipoamide ⇌ NADH + H+ + Lipoamide  (cytosol)
   Genes: KFLA_RS13310 or (KFLA_RS06885 and KFLA_RS17735)
   KEGG R01698

205. 6-phospho-beta-D-glucosyl-(1->4)-D-glucose 6-phosphoglucohydrolase (rxn00608_c0), EC 3.2.1.86
   H2O + cellobiose 6-phoshate → D-Glucose + D-glucose-6-phosphate  (cytosol)
   Genes: KFLA_RS05900 and KFLA_RS23600
   KEGG R00839

206. 8-methyl-trans-non-2-enoyl-ACP:NAD+ oxidoreductase (A-specific) (rxn05447_c0), EC 1.3.1.0
   NADH + H+ + 8-methyl-trans-non-2-enoyl-ACP → NAD + 8-methyl-nonanoyl-ACP  (cytosol)
   Genes: KFLA_RS18440

207. myristoyl-lipoteichoic acid synthesis (n=24), linked, unsubstituted (rxn10290_c0), EC 2.7.8.12
   24 CDPglycerol + Diglucosyl-1,2 dimyristoylglycerol ⇌ 24 CMP + 24 H+ + Myristoyllipoteichoic acid (n=24), linked, unsubstituted  (cytosol)
   Genes: KFLA_RS13550 and KFLA_RS25685

208. myristoyl-lipoteichoic acid synthesis (n=24), linked, N-acetylglucosamine substituted (rxn10308_c0), EC 2.7.8.-
   24 UDP-N-acetylglucosamine + Myristoyllipoteichoic acid (n=24), linked, unsubstituted ⇌ 24 UDP + Myristoyllipoteichoic acid (n=24), linked, N-acetyl-D-glucosamine  (cytosol)
   Genes: KFLA_RS25055

209. 1,4-alpha-glucan-branching enzyme (rxn05740_c0)
   Phosphate + Glycogen ⇌ Glucose-1-phosphate + glycogen(n-1)  (cytosol)
   Genes: KFLA_RS24490

210. CDP-glycerol:poly(glycerophosphate) glycerophosphotransferase (rxn10192_c0), EC 2.7.8.12
   45 CDPglycerol + N-Acetyl-beta-D-mannosaminyl-1,4-N-acetyl-D- glucosaminyldiphosphoundecaprenol ⇌ 45 CMP + 45 H+ + Prenol-45n teichoic acid  (cytosol)
   Genes: KFLA_RS13550 and KFLA_RS25685

211. acyl-CoA dehydrogenase (dodecanoyl-CoA) (rxn10013_c0)
   NADH + H+ + (2E)-Dodecenoyl-CoA → NAD + Lauroyl-CoA  (cytosol)
   Genes: KFLA_RS07165 and KFLA_RS10945 and KFLA_RS05135 and KFLA_RS18315 and KFLA_RS20490

212. rxn04133 (rxn04133_c0)
   H2O + 5-Hydroxyisourate → CO2 + H+ + Allantoin  (cytosol)
   KEGG R06064

213. Nomega,Nomega'-dimethyl-L-arginine dimethylamidohydrolase (rxn01819_c0), EC 3.5.3.18
   H2O + NG,NG-Dimethyl-L-arginine → Citrulline + (CH3)2NH  (cytosol)
   Genes: KFLA_RS17010 and KFLA_RS34160
   KEGG R02513

214. palmitoyl-lipoteichoic acid synthesis (n=24), linked, unsubstituted (rxn10289_c0), EC 2.7.8.12
   24 CDPglycerol + Diglucosyl-1,2 dipalmitoylglycerol ⇌ 24 CMP + 24 H+ + Palmitoyllipoteichoic acid (n=24), linked, unsubstituted  (cytosol)
   Genes: KFLA_RS13550 and KFLA_RS25685

215. palmitoyl-lipoteichoic acid synthesis (n=24), linked, N-acetylglucosamine substituted (rxn10307_c0), EC 2.7.8.-
   24 UDP-N-acetylglucosamine + Palmitoyllipoteichoic acid (n=24), linked, unsubstituted ⇌ 24 UDP + Palmitoyllipoteichoic acid (n=24), linked, N-acetyl-D-glucosamine  (cytosol)
   Genes: KFLA_RS25055

216. Acetamide amidohydrolase (rxn00231_c0), EC 3.5.1.4
   H2O + Acetamide → NH3 + Acetate  (cytosol)
   Genes: KFLA_RS08520 and KFLA_RS01075
   KEGG R00321

217. Cystathionine L-homocysteine-lyase (deaminating) (rxn00950_c0), EC 4.4.1.8
   H2O + Cystathionine → NH3 + Pyruvate + Homocysteine  (cytosol)
   Genes: KFLA_RS09405
   KEGG R01285

218. 2-Acetolactate pyruvate-lyase (carboxylating) (rxn02185_c0), EC 2.2.1.6
   TPP + ALCTT ⇌ Pyruvate + 2-Hydroxyethyl-ThPP  (cytosol)
   Genes: KFLA_RS24225 and KFLA_RS24230
   KEGG R03050

219. (S)-2-Aceto-2-hydroxybutanoate pyruvate-lyase (carboxylating) (rxn03194_c0), EC 2.2.1.6
   2-Oxobutyrate + 2-Hydroxyethyl-ThPP ⇌ TPP + 2-Aceto-2-hydroxybutanoate  (cytosol)
   Genes: KFLA_RS24225 and KFLA_RS24230
   KEGG R04673

220. trans-Octodec-2-enoyl-ACP:NAD+ oxidoreductase (A-specific) (rxn05464_c0), EC 1.3.1.0
   NADH + H+ + trans-Octodec-2-enoyl-ACP → NAD + Octodecanoyl-ACP  (cytosol)
   Genes: KFLA_RS18440

221. 2-Methylpropanoyl-CoA:oxygen 2,3-oxidoreductase (rxn01923_c0), EC 1.3.99.2
   O2 + 2 Isobutyryl-CoA → 2 H2O + 2 Methacrylyl-CoA  (cytosol)
   Genes: KFLA_RS00560 and KFLA_RS02005 and KFLA_RS22580 and KFLA_RS21960

222. palmitoyl-1-acylglycerol-3-phosphate O-acyltransferase (rxn10211_c0), EC 2.3.1.51
   Palmitoyl-CoA + 1-hexadecanoyl-sn-glycerol 3-phosphate → CoA + 1,2-dihexadecanoyl-sn-glycerol 3-phosphate  (cytosol)
   Genes: KFLA_RS11465 and KFLA_RS14005 and KFLA_RS15060 and KFLA_RS35635 and KFLA_RS24045 and KFLA_RS04685

223. Adenosine 3',5'-bisphosphate 3'-phosphohydrolase (rxn00137_c0), EC 3.1.3.7
   H2O + Adenosine 3-5-bisphosphate → Phosphate + AMP  (cytosol)
   KEGG R00188

224. stearoyl-cardiolipin synthase (rxn10336_c0)
   2 Phosphatidylglycerol dioctadecanoyl → Glycerol + Stearoylcardiolipin (B. subtilis)  (cytosol)

225. 2-octaprenylphenol hydroxylase (rxn12225_c0)
   O2 + 2 2-Octaprenylphenol → 2 2-Octaprenyl-6-hydroxyphenol  (cytosol)

226. S-Adenosyl-L-methionine hydrolase (rxn00125_c0), EC 3.3.1.2
   H+ + 5-Methylthioadenosine + L-Homoserine → H2O + S-Adenosyl-L-methionine  (cytosol)
   KEGG R00175

227. 2-octaprenyl-6-methoxyphenol hydroxylase (rxn12224_c0)
   O2 + 2-Octaprenyl-6-methoxyphenol → H2O + 2-Octaprenyl-6-methoxy-1,4-benzoquinone  (cytosol)

228. peptide-methionine:thioredoxin-disulfide S-oxidoreductase (rxn07438_c0), EC 1.8.4.12
   H2O + trdox + Peptide-L-methionine ⇌ trdrd + Peptide-L-methionine (R)-S-oxide  (cytosol)
   Genes: KFLA_RS18500
   KEGG R07607

229. hydrogen peroxide reductase (thioredoxin) (rxn09296_c0), EC 1.11.1.-
   H2O2 + trdrd → 2 H2O + trdox  (cytosol)
   Genes: KFLA_RS35100 and KFLA_RS12625 and KFLA_RS14965 and KFLA_RS04825